One subsystem of Soybean_GSMM (LucianaMartins26/DielModels), a genome-scale metabolic model of an organism or community that the file does not name: 3 reactions and 10 genes.
The model file names no subsystems; reactions are grouped by the subsystem or pathway that their identifiers have in BiGG, VMH, KEGG or MetaCyc, so a group may be only a fragment of its pathway.

- isoalliin + H2O => ammonium + 1-propenylsulfenate + pyruvate in the cytosol. RXN-8909, encoded by GN7V-51369 or GN7V-42298 or GN7V-66685.
- 1-propenylsulfenate <=> propanethiol S-oxide in the cytosol. RXN-8911, encoded by GN7V-64935 or GN7V-65052 or GN7V-66151 or GN7V-66795 or GN7V-66872 or GN7V-66961 or GN7V-41903.
- 2 1-propenylsulfenate + H+ => thiosulfinate + H2O in the cytosol. RXN-8912, no gene assigned.

Genes: GN7V-51369, GN7V-42298, GN7V-66685, GN7V-64935, GN7V-65052, GN7V-66151, GN7V-66795, GN7V-66872, GN7V-66961, GN7V-41903

Subsystem: propanethial S-oxide biosynthesis